Phosphonate and phosphinate metabolism in Macaca mulatta
Subsystem of Path2Models BMID000000140466, a genome-scale metabolic model of Macaca mulatta. It holds 2 reactions and 3 genes.
The model assigns no subsystems; reactions are grouped by the KEGG pathway of their KEGG reaction, so a group may be only a fragment of its pathway. Arrows are two-way because the pipeline did not curate directions.

- H(+) + CMP + Diacylglyceryl-2-aminoethylphosphonate <-> 1,2-diacyl-sn-glycerol + CMP-2-aminoethylphosphonate in the intracellular. CMP-2-aminoethylphosphonate:1,2-diacylglycerol ethanolaminephosphotransferase (EC 2.7.8.1), encoded by SELENOI or CEPT1. KEGG R04920.
- H(+) + diphosphate(3-) + CMP-2-aminoethylphosphonate <-> (2-aminoethyl)phosphonic acid zwitterion + CTP(3-) in the intracellular. CTP:ethanolamine-phosphate cytidylyltransferase (EC 2.7.7.14), encoded by PCYT2. KEGG R04247.